pcSecKmarx (edkerk/pcSecYeastSpecies): Reactions with no subsystem (part 38 of 112)
Organism: an organism or community that the file does not name
17112 reactions and 738 genes.

- KLMA_70456_M9_misf -> KLMA_70456_M9_misf2 in the endoplasmic reticulum. KLMA 70456 M9 cycle accumulation, no gene assigned.
- 5 GDP-alpha-D-mannose[Golgi] + KLMA 70456 M8[Golgi] -> 5 GDP[Golgi] + KLMA 70456 M8 GNG G1[Golgi] in the Golgi. KLMA 70456 M8 GLNG Golgi N linked glycosylation I sec Och1p complex, no gene assigned.
- 5 GDP-alpha-D-mannose[Golgi] + KLMA 70456 M8 GNG G1[Golgi] -> 5 GDP[Golgi] + KLMA 70456 M8 GNG G2[Golgi] in the Golgi. KLMA 70456 M8 GLNG Golgi N linked glycosylation II sec MPOLI complex, no gene assigned.
- 39 GDP-alpha-D-mannose[Golgi] + KLMA 70456 M8 GNG G2[Golgi] -> 39 GDP[Golgi] + KLMA 70456 M8 GNG G3[Golgi] in the Golgi. KLMA 70456 M8 GLNG Golgi N linked glycosylation III sec MPoLII complex, no gene assigned.
- 5 GDP-alpha-D-mannose[Golgi] + KLMA 70456 M8 GNG G3[Golgi] -> 5 GDP[Golgi] + KLMA 70456 M8 GNG G4[Golgi] in the Golgi. KLMA 70456 M8 GLNG Golgi N linked glycosylation II sec Mnn1p Mnn2p Mnn5p complex, no gene assigned.
- KLMA 70456 M8 GNG G4[Golgi] -> KLMA 70456 M8 GNG G4 mature[Golgi] in the Golgi. KLMA_70456_M8_GNG_G4 Mature, no gene assigned.
- KLMA_70459_misf -> KLMA_70459_misf_G1 in the endoplasmic reticulum. KLMA_70459_ERAD2B, no gene assigned.
- KLMA_70459_misf_G1 -> KLMA_70459_misf_G2 in the endoplasmic reticulum. KLMA_70459_ER no real function3, no gene assigned.
- KLMA_70459_misf_G2 -> KLMA_70459_misf_G3 in the endoplasmic reticulum. KLMA_70459_ER no real function4, no gene assigned.
- KLMA_70459_misf_G3 -> KLMA_70459_misf_G4 in the endoplasmic reticulum. KLMA 70459 GPImisfoldII, no gene assigned.
- KLMA_70459_misf_G4 -> KLMA_70459_misf_G5 in the endoplasmic reticulum. KLMA_70459_Survaliancecplx formation of misfoled protein_Yos9p_Hrd3p_Hrd1p_Usa1p_Der1p, no gene assigned.
- KLMA 70459 misf G6 -> KLMA 70459 misfolding in the cytoplasm. KLMA 70459 ERAD sec Dsk2p Rad23p Uba1p complex, no gene assigned.
- KLMA 70459 misfolding -> KLMA 70459 subunit in the cytoplasm. KLMA_70459_degradation_misfolding_c, no gene assigned.
- 594 ATP + 594 H2O + KLMA 70459 subunit -> 594 H+ + 594 ADP + 594 phosphate + 49 L-glycine + 32 L-serine + 10 L-glutamate + 11 L-glutamine + 13 L-aspartate + 44 L-alanine + 14 L-asparagine + 15 L-arginine + 23 L-threonine + 11 L-cysteine + 11 L-tryptophan + 6 L-methionine + 51 L-leucine + 34 L-valine + 51 L-isoleucine + 20 L-lysine + 10 L-proline + 7 L-histidine + 29 L-phenylalanine + 17 L-tyrosine in the cytoplasm. r_KLMA_70459_subunit_degradation, no gene assigned.
- KLMA_70459_misf -> KLMA_70459_misf2 in the endoplasmic reticulum. KLMA_70459_cycle_accumulation, no gene assigned.
- KLMA_70459[Golgi] -> KLMA 70459 mature[Golgi] in the Golgi. KLMA_70459 Mature, no gene assigned.
- KLMA_70462_misf -> KLMA_70462_misf_G1 in the endoplasmic reticulum. KLMA_70462_ERAD2B, no gene assigned.
- KLMA_70462_misf_G1 -> KLMA_70462_misf_G2 in the endoplasmic reticulum. KLMA_70462_ER no real function3, no gene assigned.
- KLMA_70462_misf_G2 -> KLMA_70462_misf_G3 in the endoplasmic reticulum. KLMA_70462_ER no real function4, no gene assigned.
- KLMA_70462_misf_G3 -> KLMA_70462_misf_G4 in the endoplasmic reticulum. KLMA 70462 GPImisfoldII, no gene assigned.
- KLMA_70462_misf_G4 -> KLMA_70462_misf_G5 in the endoplasmic reticulum. KLMA_70462_Survaliancecplx formation of misfoled protein_Yos9p_Hrd3p_Hrd1p_Usa1p_Der1p, no gene assigned.
- KLMA 70462 misf G6 -> KLMA 70462 misfolding in the cytoplasm. KLMA 70462 ERAD sec Dsk2p Rad23p Uba1p complex, no gene assigned.
- KLMA 70462 misfolding -> KLMA 70462 subunit in the cytoplasm. KLMA_70462_degradation_misfolding_c, no gene assigned.
- 674 ATP + 674 H2O + KLMA 70462 subunit -> 674 H+ + 674 ADP + 674 phosphate + 49 L-glycine + 45 L-serine + 19 L-glutamate + 7 L-glutamine + 13 L-aspartate + 50 L-alanine + 25 L-asparagine + 17 L-arginine + 30 L-threonine + 13 L-cysteine + 15 L-tryptophan + 19 L-methionine + 46 L-leucine + 39 L-valine + 33 L-isoleucine + 15 L-lysine + 16 L-proline + 8 L-histidine + 37 L-phenylalanine + 24 L-tyrosine in the cytoplasm. r_KLMA_70462_subunit_degradation, no gene assigned.
- KLMA_70462_misf -> KLMA_70462_misf2 in the endoplasmic reticulum. KLMA_70462_cycle_accumulation, no gene assigned.
- KLMA_70462[Golgi] -> KLMA 70462 mature[Golgi] in the Golgi. KLMA_70462 Mature, no gene assigned.
- KLMA_80005_M9_misf -> KLMA_80005_M9_misf_G1 in the endoplasmic reticulum. KLMA 80005 M9 ERAD2B, no gene assigned.
- KLMA_80005_M9_misf_G3 -> KLMA_80005_M9_misf_G4 in the endoplasmic reticulum. KLMA 80005 M9 GPImisfoldII, no gene assigned.
- KLMA_80005_M9_misf_G4 -> KLMA_80005_M9_misf_G5 in the endoplasmic reticulum. KLMA_80005_M9_Survaliancecplx formation of misfoled protein_Yos9p_Hrd3p_Hrd1p_Usa1p_Der1p, no gene assigned.
- KLMA 80005 misfolding -> KLMA 80005 subunit in the cytoplasm. KLMA_80005_degradation_misfolding_c, no gene assigned.
- 564 ATP + 564 H2O + KLMA 80005 subunit -> 564 H+ + 564 ADP + 564 phosphate + 29 L-glycine + 33 L-serine + 21 L-glutamate + 11 L-glutamine + 10 L-aspartate + 40 L-alanine + 24 L-asparagine + 19 L-arginine + 20 L-threonine + 8 L-cysteine + 7 L-tryptophan + 15 L-methionine + 34 L-leucine + 42 L-valine + 26 L-isoleucine + 21 L-lysine + 18 L-proline + 7 L-histidine + 33 L-phenylalanine + 17 L-tyrosine in the cytoplasm. r_KLMA_80005_subunit_degradation, no gene assigned.
- KLMA_80005_M9_misf -> KLMA_80005_M9_misf2 in the endoplasmic reticulum. KLMA 80005 M9 cycle accumulation, no gene assigned.
- GDP-alpha-D-mannose[Golgi] + KLMA 80005 M8[Golgi] -> GDP[Golgi] + KLMA 80005 M8 GNG G1[Golgi] in the Golgi. KLMA 80005 M8 GLNG Golgi N linked glycosylation I sec Och1p complex, no gene assigned.
- GDP-alpha-D-mannose[Golgi] + KLMA 80005 M8 GNG G1[Golgi] -> GDP[Golgi] + KLMA 80005 M8 GNG G2[Golgi] in the Golgi. KLMA 80005 M8 GLNG Golgi N linked glycosylation II sec MPOLI complex, no gene assigned.
- 7.8 GDP-alpha-D-mannose[Golgi] + KLMA 80005 M8 GNG G2[Golgi] -> 7.8 GDP[Golgi] + KLMA 80005 M8 GNG G3[Golgi] in the Golgi. KLMA 80005 M8 GLNG Golgi N linked glycosylation III sec MPoLII complex, no gene assigned.
- GDP-alpha-D-mannose[Golgi] + KLMA 80005 M8 GNG G3[Golgi] -> GDP[Golgi] + KLMA 80005 M8 GNG G4[Golgi] in the Golgi. KLMA 80005 M8 GLNG Golgi N linked glycosylation II sec Mnn1p Mnn2p Mnn5p complex, no gene assigned.
- KLMA 80005 M8 GNG G4[Golgi] -> KLMA 80005 M8 GNG G4 mature[Golgi] in the Golgi. KLMA_80005_M8_GNG_G4 Mature, no gene assigned.
- KLMA_80006_misf -> KLMA_80006_misf_G1 in the endoplasmic reticulum. KLMA_80006_ERAD2B, no gene assigned.
- KLMA_80006_misf_G1 -> KLMA_80006_misf_G2 in the endoplasmic reticulum. KLMA_80006_ER no real function3, no gene assigned.
- KLMA_80006_misf_G2 -> KLMA_80006_misf_G3 in the endoplasmic reticulum. KLMA_80006_ER no real function4, no gene assigned.
- KLMA_80006_misf_G3 -> KLMA_80006_misf_G4 in the endoplasmic reticulum. KLMA 80006 GPImisfoldII, no gene assigned.
- KLMA_80006_misf_G4 -> KLMA_80006_misf_G5 in the endoplasmic reticulum. KLMA_80006_Survaliancecplx formation of misfoled protein_Yos9p_Hrd3p_Hrd1p_Usa1p_Der1p, no gene assigned.
- KLMA 80006 misf G6 -> KLMA 80006 misfolding in the cytoplasm. KLMA 80006 ERAD sec Dsk2p Rad23p Uba1p complex, no gene assigned.
- KLMA 80006 misfolding -> KLMA 80006 subunit in the cytoplasm. KLMA_80006_degradation_misfolding_c, no gene assigned.
- 742 ATP + 742 H2O + KLMA 80006 subunit -> 742 H+ + 742 ADP + 742 phosphate + 44 L-glycine + 53 L-serine + 19 L-glutamate + 18 L-glutamine + 16 L-aspartate + 53 L-alanine + 25 L-asparagine + 12 L-arginine + 36 L-threonine + 10 L-cysteine + 14 L-tryptophan + 17 L-methionine + 49 L-leucine + 42 L-valine + 59 L-isoleucine + 23 L-lysine + 18 L-proline + 7 L-histidine + 38 L-phenylalanine + 19 L-tyrosine in the cytoplasm. r_KLMA_80006_subunit_degradation, no gene assigned.
- KLMA_80006_misf -> KLMA_80006_misf2 in the endoplasmic reticulum. KLMA_80006_cycle_accumulation, no gene assigned.
- KLMA_80006[Golgi] -> KLMA 80006 mature[Golgi] in the Golgi. KLMA_80006 Mature, no gene assigned.
- KLMA_80007_misf -> KLMA_80007_misf_G1 in the endoplasmic reticulum. KLMA_80007_ERAD2B, no gene assigned.
- KLMA_80007_misf_G1 -> KLMA_80007_misf_G2 in the endoplasmic reticulum. KLMA_80007_ER no real function3, no gene assigned.
- KLMA_80007_misf_G2 -> KLMA_80007_misf_G3 in the endoplasmic reticulum. KLMA_80007_ER no real function4, no gene assigned.
- KLMA_80007_misf_G3 -> KLMA_80007_misf_G4 in the endoplasmic reticulum. KLMA 80007 GPImisfoldII, no gene assigned.
- KLMA_80007_misf_G4 -> KLMA_80007_misf_G5 in the endoplasmic reticulum. KLMA_80007_Survaliancecplx formation of misfoled protein_Yos9p_Hrd3p_Hrd1p_Usa1p_Der1p, no gene assigned.
- KLMA 80007 misf G6 -> KLMA 80007 misfolding in the cytoplasm. KLMA 80007 ERAD sec Dsk2p Rad23p Uba1p complex, no gene assigned.
- KLMA 80007 misfolding -> KLMA 80007 subunit in the cytoplasm. KLMA_80007_degradation_misfolding_c, no gene assigned.
- 735 ATP + 735 H2O + KLMA 80007 subunit -> 735 H+ + 735 ADP + 735 phosphate + 44 L-glycine + 55 L-serine + 22 L-glutamate + 13 L-glutamine + 15 L-aspartate + 54 L-alanine + 24 L-asparagine + 10 L-arginine + 25 L-threonine + 11 L-cysteine + 13 L-tryptophan + 17 L-methionine + 50 L-leucine + 38 L-valine + 61 L-isoleucine + 27 L-lysine + 21 L-proline + 10 L-histidine + 39 L-phenylalanine + 18 L-tyrosine in the cytoplasm. r_KLMA_80007_subunit_degradation, no gene assigned.
- KLMA_80007_misf -> KLMA_80007_misf2 in the endoplasmic reticulum. KLMA_80007_cycle_accumulation, no gene assigned.
- KLMA_80007[Golgi] -> KLMA 80007 mature[Golgi] in the Golgi. KLMA_80007 Mature, no gene assigned.
- KLMA_80015_M9_misf -> KLMA_80015_M9_misf_G1 in the endoplasmic reticulum. KLMA 80015 M9 ERAD2B, no gene assigned.
- KLMA_80015_M9_misf_G3 -> KLMA_80015_M9_misf_G4 in the endoplasmic reticulum. KLMA 80015 M9 GPImisfoldII, no gene assigned.
- KLMA_80015_M9_misf_G4 -> KLMA_80015_M9_misf_G5 in the endoplasmic reticulum. KLMA_80015_M9_Survaliancecplx formation of misfoled protein_Yos9p_Hrd3p_Hrd1p_Usa1p_Der1p, no gene assigned.
- KLMA 80015 misfolding -> KLMA 80015 subunit in the cytoplasm. KLMA_80015_degradation_misfolding_c, no gene assigned.
- 730 ATP + 730 H2O + KLMA 80015 subunit -> 730 H+ + 730 ADP + 730 phosphate + 44 L-glycine + 53 L-serine + 17 L-glutamate + 17 L-glutamine + 18 L-aspartate + 36 L-alanine + 29 L-asparagine + 22 L-arginine + 26 L-threonine + 9 L-cysteine + 18 L-tryptophan + 23 L-methionine + 50 L-leucine + 45 L-valine + 42 L-isoleucine + 15 L-lysine + 23 L-proline + 11 L-histidine + 36 L-phenylalanine + 29 L-tyrosine in the cytoplasm. r_KLMA_80015_subunit_degradation, no gene assigned.
- KLMA_80015_M9_misf -> KLMA_80015_M9_misf2 in the endoplasmic reticulum. KLMA 80015 M9 cycle accumulation, no gene assigned.
- 3 GDP-alpha-D-mannose[Golgi] + KLMA 80015 M8[Golgi] -> 3 GDP[Golgi] + KLMA 80015 M8 GNG G1[Golgi] in the Golgi. KLMA 80015 M8 GLNG Golgi N linked glycosylation I sec Och1p complex, no gene assigned.
- 3 GDP-alpha-D-mannose[Golgi] + KLMA 80015 M8 GNG G1[Golgi] -> 3 GDP[Golgi] + KLMA 80015 M8 GNG G2[Golgi] in the Golgi. KLMA 80015 M8 GLNG Golgi N linked glycosylation II sec MPOLI complex, no gene assigned.
- 23.4 GDP-alpha-D-mannose[Golgi] + KLMA 80015 M8 GNG G2[Golgi] -> 23.4 GDP[Golgi] + KLMA 80015 M8 GNG G3[Golgi] in the Golgi. KLMA 80015 M8 GLNG Golgi N linked glycosylation III sec MPoLII complex, no gene assigned.
- 3 GDP-alpha-D-mannose[Golgi] + KLMA 80015 M8 GNG G3[Golgi] -> 3 GDP[Golgi] + KLMA 80015 M8 GNG G4[Golgi] in the Golgi. KLMA 80015 M8 GLNG Golgi N linked glycosylation II sec Mnn1p Mnn2p Mnn5p complex, no gene assigned.
- KLMA 80015 M8 GNG G4[Golgi] -> KLMA 80015 M8 GNG G4 mature[Golgi] in the Golgi. KLMA_80015_M8_GNG_G4 Mature, no gene assigned.
- KLMA_80021_misf -> KLMA_80021_misf_G1 in the endoplasmic reticulum. KLMA_80021_ERAD2B, no gene assigned.
- KLMA_80021_misf_G1 -> KLMA_80021_misf_G2 in the endoplasmic reticulum. KLMA_80021_ER no real function3, no gene assigned.
- KLMA_80021_misf_G2 -> KLMA_80021_misf_G3 in the endoplasmic reticulum. KLMA_80021_ER no real function4, no gene assigned.
- KLMA_80021_misf_G3 -> KLMA_80021_misf_G4 in the endoplasmic reticulum. KLMA 80021 GPImisfoldII, no gene assigned.
- KLMA_80021_misf_G4 -> KLMA_80021_misf_G5 in the endoplasmic reticulum. KLMA_80021_Survaliancecplx formation of misfoled protein_Yos9p_Hrd3p_Hrd1p_Usa1p_Der1p, no gene assigned.
- KLMA 80021 misf G6 -> KLMA 80021 misfolding in the cytoplasm. KLMA 80021 ERAD sec Dsk2p Rad23p Uba1p complex, no gene assigned.
- KLMA 80021 misfolding -> KLMA 80021 subunit in the cytoplasm. KLMA_80021_degradation_misfolding_c, no gene assigned.
- 1020 ATP + 1020 H2O + KLMA 80021 subunit -> 1020 H+ + 1020 ADP + 1020 phosphate + 72 L-glycine + 69 L-serine + 41 L-glutamate + 27 L-glutamine + 36 L-aspartate + 55 L-alanine + 30 L-asparagine + 51 L-arginine + 49 L-threonine + 6 L-cysteine + 2 L-tryptophan + 20 L-methionine + 74 L-leucine + 60 L-valine + 53 L-isoleucine + 46 L-lysine + 20 L-proline + 17 L-histidine + 39 L-phenylalanine + 19 L-tyrosine in the cytoplasm. r_KLMA_80021_subunit_degradation, no gene assigned.
- KLMA_80021_misf -> KLMA_80021_misf2 in the endoplasmic reticulum. KLMA_80021_cycle_accumulation, no gene assigned.
- KLMA_80021[Golgi] -> KLMA 80021 mature[Golgi] in the Golgi. KLMA_80021 Mature, no gene assigned.
- KLMA 80028 peptide -> KLMA 80028 folding in the mitochondrion. KLMA_80028 folding into m, no gene assigned.
- KLMA 80028 folding -> KLMA 80028 misfolding in the mitochondrion. KLMA_80028 Misfolding, no gene assigned.
- KLMA 80028 misfolding -> KLMA 80028 subunit in the mitochondrion. KLMA_80028 Misfolding, no gene assigned.
- KLMA_80037_OG_M1_M9_misf -> KLMA_80037_OG_M1_M9_misf_G1 in the endoplasmic reticulum. KLMA 80037 OG M1 M9 ERAD2B, no gene assigned.
- KLMA_80037_OG_M1_M9_misf_G3 -> KLMA_80037_OG_M1_M9_misf_G4 in the endoplasmic reticulum. KLMA 80037 OG M1 M9 GPImisfoldII, no gene assigned.
- KLMA_80037_OG_M1_M9_misf_G4 -> KLMA_80037_OG_M1_M9_misf_G5 in the endoplasmic reticulum. KLMA 80037 OG M1 M9 sec Cue1p Ubc6p Ubc7p Hrd1p Hrd3p Der1p complex, no gene assigned.
- KLMA_80037_OG_M1_M9_misf_G4 -> KLMA_80037_OG_M1_M9_misf_G5 in the endoplasmic reticulum. KLMA 80037 OG M1 M9 ERADM2 sec Cue1p Ubc6p Ubc7p Doa10p complex, no gene assigned.
- KLMA 80037 misfolding -> KLMA 80037 subunit in the cytoplasm. KLMA_80037_degradation_misfolding_c, no gene assigned.
- 718 ATP + 718 H2O + KLMA 80037 subunit -> 718 H+ + 718 ADP + 718 phosphate + 30 L-glycine + 44 L-serine + 14 L-glutamate + 16 L-glutamine + 17 L-aspartate + 32 L-alanine + 26 L-asparagine + 17 L-arginine + 18 L-threonine + 11 L-cysteine + 16 L-tryptophan + 12 L-methionine + 71 L-leucine + 31 L-valine + 48 L-isoleucine + 23 L-lysine + 30 L-proline + 13 L-histidine + 50 L-phenylalanine + 35 L-tyrosine in the cytoplasm. r_KLMA_80037_subunit_degradation, no gene assigned.
- KLMA_80037_OG_M1_M9_misf -> KLMA_80037_OG_M1_M9_misf2 in the endoplasmic reticulum. KLMA 80037 OG M1 M9 cycle accumulation, no gene assigned.
- 5 GDP-alpha-D-mannose[Golgi] + KLMA 80037 OG M1 M8[Golgi] -> 5 GDP[Golgi] + KLMA 80037 OG M1 M8 GNG G1[Golgi] in the Golgi. KLMA 80037 OG M1 M8 GLNG Golgi N linked glycosylation I sec Och1p complex, no gene assigned.
- 5 GDP-alpha-D-mannose[Golgi] + KLMA 80037 OG M1 M8 GNG G1[Golgi] -> 5 GDP[Golgi] + KLMA 80037 OG M1 M8 GNG G2[Golgi] in the Golgi. KLMA 80037 OG M1 M8 GLNG Golgi N linked glycosylation II sec MPOLI complex, no gene assigned.
- 39 GDP-alpha-D-mannose[Golgi] + KLMA 80037 OG M1 M8 GNG G2[Golgi] -> 39 GDP[Golgi] + KLMA 80037 OG M1 M8 GNG G3[Golgi] in the Golgi. KLMA 80037 OG M1 M8 GLNG Golgi N linked glycosylation III sec MPoLII complex, no gene assigned.
- 5 GDP-alpha-D-mannose[Golgi] + KLMA 80037 OG M1 M8 GNG G3[Golgi] -> 5 GDP[Golgi] + KLMA 80037 OG M1 M8 GNG G4[Golgi] in the Golgi. KLMA 80037 OG M1 M8 GLNG Golgi N linked glycosylation II sec Mnn1p Mnn2p Mnn5p complex, no gene assigned.
- 6 GDP-alpha-D-mannose[Golgi] + KLMA 80037 OG M1 M8 GNG G4[Golgi] -> 6 GDP[Golgi] + KLMA 80037 OG M1 M8 GNG G4 GOG G1[Golgi] in the Golgi. KLMA 80037 OG M1 M8 GNG G4 GLOG Golgi O linked manosylation I sec Kre2p ktr1p ktr3p complex, no gene assigned.
- 4 GDP-alpha-D-mannose[Golgi] + KLMA 80037 OG M1 M8 GNG G4 GOG G1[Golgi] -> 4 GDP[Golgi] + KLMA 80037 OG M1 M8 GNG G4 GOG G2[Golgi] in the Golgi. KLMA 80037 OG M1 M8 GNG G4 GLOG Golgi O linked manosylation II sec Mnn1p complex, no gene assigned.
- KLMA 80037 OG M1 M8 GNG G4 GOG G2[Golgi] -> KLMA 80037 OG M1 M8 GNG G4 GOG G2 mature[Golgi] in the Golgi. KLMA_80037_OG_M1_M8_GNG_G4_GOG_G2 Mature, no gene assigned.
- KLMA_80045_misf -> KLMA_80045_misf_G1 in the endoplasmic reticulum. KLMA_80045_ERAD2B, no gene assigned.
- KLMA_80045_misf_G1 -> KLMA_80045_misf_G2 in the endoplasmic reticulum. KLMA_80045_ER no real function3, no gene assigned.
- KLMA_80045_misf_G2 -> KLMA_80045_misf_G3 in the endoplasmic reticulum. KLMA_80045_ER no real function4, no gene assigned.
- KLMA_80045_misf_G3 -> KLMA_80045_misf_G4 in the endoplasmic reticulum. KLMA 80045 GPImisfoldII, no gene assigned.
- KLMA_80045_misf_G4 -> KLMA_80045_misf_G5 in the endoplasmic reticulum. KLMA_80045_Survaliancecplx formation of misfoled protein_Yos9p_Hrd3p_Hrd1p_Usa1p_Der1p, no gene assigned.
- KLMA 80045 misf G6 -> KLMA 80045 misfolding in the cytoplasm. KLMA 80045 ERAD sec Dsk2p Rad23p Uba1p complex, no gene assigned.
- KLMA 80045 misfolding -> KLMA 80045 subunit in the cytoplasm. KLMA_80045_degradation_misfolding_c, no gene assigned.
- 317 ATP + 317 H2O + KLMA 80045 subunit -> 317 H+ + 317 ADP + 317 phosphate + 14 L-glycine + 25 L-serine + 15 L-glutamate + 8 L-glutamine + 12 L-aspartate + 10 L-alanine + 9 L-asparagine + 11 L-arginine + 7 L-threonine + 3 L-cysteine + 5 L-tryptophan + 10 L-methionine + 26 L-leucine + 25 L-valine + 6 L-isoleucine + 12 L-lysine + 10 L-proline + 10 L-histidine + 18 L-phenylalanine + 9 L-tyrosine in the cytoplasm. r_KLMA_80045_subunit_degradation, no gene assigned.
- KLMA_80045_misf -> KLMA_80045_misf2 in the endoplasmic reticulum. KLMA_80045_cycle_accumulation, no gene assigned.
- KLMA_80045[Golgi] -> KLMA 80045 mature[Golgi] in the Golgi. KLMA_80045 Mature, no gene assigned.
- KLMA_80045_mature -> KLMA_80045_folding in the endoplasmic reticulum. KLMA_80045_mature_GLER3_final demand, no gene assigned.
- KLMA_80049_M9_misf -> KLMA_80049_M9_misf_G1 in the endoplasmic reticulum. KLMA 80049 M9 ERAD2B, no gene assigned.
- KLMA_80049_M9_misf_G3 -> KLMA_80049_M9_misf_G4 in the endoplasmic reticulum. KLMA 80049 M9 GPImisfoldII, no gene assigned.
- KLMA_80049_M9_misf_G4 -> KLMA_80049_M9_misf_G5 in the endoplasmic reticulum. KLMA 80049 M9 sec Cue1p Ubc6p Ubc7p Hrd1p Hrd3p Der1p complex, no gene assigned.
- KLMA_80049_M9_misf_G4 -> KLMA_80049_M9_misf_G5 in the endoplasmic reticulum. KLMA 80049 M9 ERADM2 sec Cue1p Ubc6p Ubc7p Doa10p complex, no gene assigned.
- KLMA 80049 misfolding -> KLMA 80049 subunit in the cytoplasm. KLMA_80049_degradation_misfolding_c, no gene assigned.
- 625 ATP + 625 H2O + KLMA 80049 subunit -> 625 H+ + 625 ADP + 625 phosphate + 35 L-glycine + 25 L-serine + 36 L-glutamate + 11 L-glutamine + 37 L-aspartate + 25 L-alanine + 22 L-asparagine + 22 L-arginine + 20 L-threonine + 3 L-cysteine + 7 L-tryptophan + 16 L-methionine + 54 L-leucine + 27 L-valine + 17 L-isoleucine + 36 L-lysine + 22 L-proline + 15 L-histidine + 28 L-phenylalanine + 24 L-tyrosine in the cytoplasm. r_KLMA_80049_subunit_degradation, no gene assigned.
- KLMA_80049_M9_misf -> KLMA_80049_M9_misf2 in the endoplasmic reticulum. KLMA 80049 M9 cycle accumulation, no gene assigned.
- 3 GDP-alpha-D-mannose[Golgi] + KLMA 80049 M8[Golgi] -> 3 GDP[Golgi] + KLMA 80049 M8 GNG G1[Golgi] in the Golgi. KLMA 80049 M8 GLNG Golgi N linked glycosylation I sec Och1p complex, no gene assigned.
- 3 GDP-alpha-D-mannose[Golgi] + KLMA 80049 M8 GNG G1[Golgi] -> 3 GDP[Golgi] + KLMA 80049 M8 GNG G2[Golgi] in the Golgi. KLMA 80049 M8 GLNG Golgi N linked glycosylation II sec MPOLI complex, no gene assigned.
- 23.4 GDP-alpha-D-mannose[Golgi] + KLMA 80049 M8 GNG G2[Golgi] -> 23.4 GDP[Golgi] + KLMA 80049 M8 GNG G3[Golgi] in the Golgi. KLMA 80049 M8 GLNG Golgi N linked glycosylation III sec MPoLII complex, no gene assigned.
- 3 GDP-alpha-D-mannose[Golgi] + KLMA 80049 M8 GNG G3[Golgi] -> 3 GDP[Golgi] + KLMA 80049 M8 GNG G4[Golgi] in the Golgi. KLMA 80049 M8 GLNG Golgi N linked glycosylation II sec Mnn1p Mnn2p Mnn5p complex, no gene assigned.
- KLMA 80049 M8 GNG G4[Golgi] -> KLMA 80049 M8 GNG G4 mature[Golgi] in the Golgi. KLMA_80049_M8_GNG_G4 Mature, no gene assigned.
- KLMA_80049_mature -> KLMA_80049_folding in the endoplasmic reticulum. KLMA_80049_M8_GNG_G4_mature_GLER3_final demand, no gene assigned.
- KLMA_80054_misf -> KLMA_80054_misf_G1 in the endoplasmic reticulum. KLMA_80054_ERAD2B, no gene assigned.
- KLMA_80054_misf_G1 -> KLMA_80054_misf_G2 in the endoplasmic reticulum. KLMA_80054_ER no real function3, no gene assigned.
- KLMA_80054_misf_G2 -> KLMA_80054_misf_G3 in the endoplasmic reticulum. KLMA_80054_ER no real function4, no gene assigned.
- KLMA_80054_misf_G3 -> KLMA_80054_misf_G4 in the endoplasmic reticulum. KLMA 80054 GPImisfoldII, no gene assigned.
- KLMA_80054_misf_G4 -> KLMA_80054_misf_G5 in the endoplasmic reticulum. KLMA_80054_Survaliancecplx formation of misfoled protein_Yos9p_Hrd3p_Hrd1p_Usa1p_Der1p, no gene assigned.
- KLMA 80054 misf G6 -> KLMA 80054 misfolding in the cytoplasm. KLMA 80054 ERAD sec Dsk2p Rad23p Uba1p complex, no gene assigned.
- KLMA 80054 misfolding -> KLMA 80054 subunit in the cytoplasm. KLMA_80054_degradation_misfolding_c, no gene assigned.
- 751 ATP + 751 H2O + KLMA 80054 subunit -> 751 H+ + 751 ADP + 751 phosphate + 41 L-glycine + 56 L-serine + 24 L-glutamate + 9 L-glutamine + 23 L-aspartate + 51 L-alanine + 26 L-asparagine + 16 L-arginine + 28 L-threonine + 10 L-cysteine + 15 L-tryptophan + 12 L-methionine + 64 L-leucine + 45 L-valine + 48 L-isoleucine + 32 L-lysine + 22 L-proline + 8 L-histidine + 34 L-phenylalanine + 15 L-tyrosine in the cytoplasm. r_KLMA_80054_subunit_degradation, no gene assigned.
- KLMA_80054_misf -> KLMA_80054_misf2 in the endoplasmic reticulum. KLMA_80054_cycle_accumulation, no gene assigned.
- KLMA_80054[Golgi] -> KLMA 80054 mature[Golgi] in the Golgi. KLMA_80054 Mature, no gene assigned.
- KLMA_80062_M9_misf -> KLMA_80062_M9_misf_G1 in the endoplasmic reticulum. KLMA 80062 M9 ERAD2B, no gene assigned.
- KLMA_80062_M9_misf_G3 -> KLMA_80062_M9_misf_G4 in the endoplasmic reticulum. KLMA 80062 M9 GPImisfoldII, no gene assigned.
- KLMA_80062_M9_misf_G4 -> KLMA_80062_M9_misf_G5 in the endoplasmic reticulum. KLMA 80062 M9 sec Cue1p Ubc6p Ubc7p Hrd1p Hrd3p Der1p complex, no gene assigned.
- KLMA_80062_M9_misf_G4 -> KLMA_80062_M9_misf_G5 in the endoplasmic reticulum. KLMA 80062 M9 ERADM2 sec Cue1p Ubc6p Ubc7p Doa10p complex, no gene assigned.
- KLMA 80062 misfolding -> KLMA 80062 subunit in the cytoplasm. KLMA_80062_degradation_misfolding_c, no gene assigned.
- 964 ATP + 964 H2O + KLMA 80062 subunit -> 964 H+ + 964 ADP + 964 phosphate + 43 L-glycine + 56 L-serine + 59 L-glutamate + 27 L-glutamine + 50 L-aspartate + 33 L-alanine + 34 L-asparagine + 38 L-arginine + 31 L-threonine + 11 L-cysteine + 17 L-tryptophan + 20 L-methionine + 60 L-leucine + 33 L-valine + 50 L-isoleucine + 60 L-lysine + 24 L-proline + 21 L-histidine + 46 L-phenylalanine + 30 L-tyrosine in the cytoplasm. r_KLMA_80062_subunit_degradation, no gene assigned.
- KLMA_80062_M9_misf -> KLMA_80062_M9_misf2 in the endoplasmic reticulum. KLMA 80062 M9 cycle accumulation, no gene assigned.
- GDP-alpha-D-mannose[Golgi] + KLMA 80062 M8[Golgi] -> GDP[Golgi] + KLMA 80062 M8 GNG G1[Golgi] in the Golgi. KLMA 80062 M8 GLNG Golgi N linked glycosylation I sec Och1p complex, no gene assigned.
- GDP-alpha-D-mannose[Golgi] + KLMA 80062 M8 GNG G1[Golgi] -> GDP[Golgi] + KLMA 80062 M8 GNG G2[Golgi] in the Golgi. KLMA 80062 M8 GLNG Golgi N linked glycosylation II sec MPOLI complex, no gene assigned.
- 7.8 GDP-alpha-D-mannose[Golgi] + KLMA 80062 M8 GNG G2[Golgi] -> 7.8 GDP[Golgi] + KLMA 80062 M8 GNG G3[Golgi] in the Golgi. KLMA 80062 M8 GLNG Golgi N linked glycosylation III sec MPoLII complex, no gene assigned.
- GDP-alpha-D-mannose[Golgi] + KLMA 80062 M8 GNG G3[Golgi] -> GDP[Golgi] + KLMA 80062 M8 GNG G4[Golgi] in the Golgi. KLMA 80062 M8 GLNG Golgi N linked glycosylation II sec Mnn1p Mnn2p Mnn5p complex, no gene assigned.
- KLMA 80062 M8 GNG G4[Golgi] -> KLMA 80062 M8 GNG G4 mature[Golgi] in the Golgi. KLMA_80062_M8_GNG_G4 Mature, no gene assigned.
- KLMA_80062_mature -> KLMA_80062_folding in the endoplasmic reticulum. KLMA_80062_M8_GNG_G4_mature_GLER3_final demand, no gene assigned.
- KLMA_80063_OG_M1_misf -> KLMA_80063_OG_M1_misf_G1 in the endoplasmic reticulum. KLMA 80063 OG M1 ERAD2B, no gene assigned.
- KLMA_80063_OG_M1_misf_G1 -> KLMA_80063_OG_M1_misf_G2 in the endoplasmic reticulum. KLMA_80063_OG_M1_ER no real function3, no gene assigned.
- KLMA_80063_OG_M1_misf_G2 -> KLMA_80063_OG_M1_misf_G3 in the endoplasmic reticulum. KLMA_80063_OG_M1_ER no real function4, no gene assigned.
- KLMA_80063_OG_M1_misf_G3 -> KLMA_80063_OG_M1_misf_G4 in the endoplasmic reticulum. KLMA 80063 OG M1 GPImisfoldII, no gene assigned.
- KLMA_80063_OG_M1_misf_G4 -> KLMA_80063_OG_M1_misf_G5 in the endoplasmic reticulum. KLMA 80063 OG M1 sec Cue1p Ubc6p Ubc7p Hrd1p Hrd3p Der1p complex, no gene assigned.
- KLMA_80063_OG_M1_misf_G4 -> KLMA_80063_OG_M1_misf_G5 in the endoplasmic reticulum. KLMA 80063 OG M1 ERADM2 sec Cue1p Ubc6p Ubc7p Doa10p complex, no gene assigned.
- KLMA 80063 misfolding -> KLMA 80063 subunit in the cytoplasm. KLMA_80063_degradation_misfolding_c, no gene assigned.
- 694 ATP + 694 H2O + KLMA 80063 subunit -> 694 H+ + 694 ADP + 694 phosphate + 46 L-glycine + 25 L-serine + 42 L-glutamate + 15 L-glutamine + 37 L-aspartate + 31 L-alanine + 20 L-asparagine + 19 L-arginine + 35 L-threonine + 3 L-cysteine + 12 L-tryptophan + 14 L-methionine + 47 L-leucine + 17 L-valine + 33 L-isoleucine + 37 L-lysine + 33 L-proline + 13 L-histidine + 28 L-phenylalanine + 28 L-tyrosine in the cytoplasm. r_KLMA_80063_subunit_degradation, no gene assigned.
- KLMA_80063_OG_M1_misf -> KLMA_80063_OG_M1_misf2 in the endoplasmic reticulum. KLMA 80063 OG M1 cycle accumulation, no gene assigned.
- 3 GDP-alpha-D-mannose[Golgi] + KLMA 80063 OG M1[Golgi] -> 3 GDP[Golgi] + KLMA 80063 OG M1 GOG G1[Golgi] in the Golgi. KLMA 80063 OG M1 GLOG Golgi O linked manosylation I sec Kre2p ktr1p ktr3p complex, no gene assigned.
- 2 GDP-alpha-D-mannose[Golgi] + KLMA 80063 OG M1 GOG G1[Golgi] -> 2 GDP[Golgi] + KLMA 80063 OG M1 GOG G2[Golgi] in the Golgi. KLMA 80063 OG M1 GLOG Golgi O linked manosylation II sec Mnn1p complex, no gene assigned.
- KLMA 80063 OG M1 GOG G2[Golgi] -> KLMA 80063 OG M1 GOG G2 mature[Golgi] in the Golgi. KLMA_80063_OG_M1_GOG_G2 Mature, no gene assigned.
- KLMA_80063_mature -> KLMA_80063_folding in the endoplasmic reticulum. KLMA_80063_OG_M1_GOG_G2_mature_GLER3_final demand, no gene assigned.
- KLMA_80064_M9_misf -> KLMA_80064_M9_misf_G1 in the endoplasmic reticulum. KLMA 80064 M9 ERAD2B, no gene assigned.
- KLMA_80064_M9_misf_G3 -> KLMA_80064_M9_misf_G4 in the endoplasmic reticulum. KLMA 80064 M9 GPImisfoldII, no gene assigned.
- KLMA_80064_M9_misf_G4 -> KLMA_80064_M9_misf_G5 in the endoplasmic reticulum. KLMA 80064 M9 sec Cue1p Ubc6p Ubc7p Hrd1p Hrd3p Der1p complex, no gene assigned.
- KLMA_80064_M9_misf_G4 -> KLMA_80064_M9_misf_G5 in the endoplasmic reticulum. KLMA 80064 M9 ERADM2 sec Cue1p Ubc6p Ubc7p Doa10p complex, no gene assigned.
- KLMA 80064 misfolding -> KLMA 80064 subunit in the cytoplasm. KLMA_80064_degradation_misfolding_c, no gene assigned.
- 946 ATP + 946 H2O + KLMA 80064 subunit -> 946 H+ + 946 ADP + 946 phosphate + 41 L-glycine + 50 L-serine + 68 L-glutamate + 30 L-glutamine + 42 L-aspartate + 36 L-alanine + 39 L-asparagine + 32 L-arginine + 30 L-threonine + 12 L-cysteine + 15 L-tryptophan + 17 L-methionine + 59 L-leucine + 37 L-valine + 47 L-isoleucine + 59 L-lysine + 26 L-proline + 18 L-histidine + 47 L-phenylalanine + 24 L-tyrosine in the cytoplasm. r_KLMA_80064_subunit_degradation, no gene assigned.
- KLMA_80064_M9_misf -> KLMA_80064_M9_misf2 in the endoplasmic reticulum. KLMA 80064 M9 cycle accumulation, no gene assigned.
- GDP-alpha-D-mannose[Golgi] + KLMA 80064 M8[Golgi] -> GDP[Golgi] + KLMA 80064 M8 GNG G1[Golgi] in the Golgi. KLMA 80064 M8 GLNG Golgi N linked glycosylation I sec Och1p complex, no gene assigned.
- GDP-alpha-D-mannose[Golgi] + KLMA 80064 M8 GNG G1[Golgi] -> GDP[Golgi] + KLMA 80064 M8 GNG G2[Golgi] in the Golgi. KLMA 80064 M8 GLNG Golgi N linked glycosylation II sec MPOLI complex, no gene assigned.
- 7.8 GDP-alpha-D-mannose[Golgi] + KLMA 80064 M8 GNG G2[Golgi] -> 7.8 GDP[Golgi] + KLMA 80064 M8 GNG G3[Golgi] in the Golgi. KLMA 80064 M8 GLNG Golgi N linked glycosylation III sec MPoLII complex, no gene assigned.
- GDP-alpha-D-mannose[Golgi] + KLMA 80064 M8 GNG G3[Golgi] -> GDP[Golgi] + KLMA 80064 M8 GNG G4[Golgi] in the Golgi. KLMA 80064 M8 GLNG Golgi N linked glycosylation II sec Mnn1p Mnn2p Mnn5p complex, no gene assigned.
- KLMA 80064 M8 GNG G4[Golgi] -> KLMA 80064 M8 GNG G4 mature[Golgi] in the Golgi. KLMA_80064_M8_GNG_G4 Mature, no gene assigned.
- KLMA_80064_mature -> KLMA_80064_folding in the endoplasmic reticulum. KLMA_80064_M8_GNG_G4_mature_GLER3_final demand, no gene assigned.
- KLMA_80068_misf -> KLMA_80068_misf_G1 in the endoplasmic reticulum. KLMA_80068_ERAD2B, no gene assigned.
- KLMA_80068_misf_G1 -> KLMA_80068_misf_G2 in the endoplasmic reticulum. KLMA_80068_ER no real function3, no gene assigned.
- KLMA_80068_misf_G2 -> KLMA_80068_misf_G3 in the endoplasmic reticulum. KLMA_80068_ER no real function4, no gene assigned.
- KLMA_80068_misf_G3 -> KLMA_80068_misf_G4 in the endoplasmic reticulum. KLMA 80068 GPImisfoldII, no gene assigned.
- KLMA_80068_misf_G4 -> KLMA_80068_misf_G5 in the endoplasmic reticulum. KLMA_80068_Survaliancecplx formation of misfoled protein_Yos9p_Hrd3p_Hrd1p_Usa1p_Der1p, no gene assigned.
- KLMA 80068 misf G6 -> KLMA 80068 misfolding in the cytoplasm. KLMA 80068 ERAD sec Dsk2p Rad23p Uba1p complex, no gene assigned.
- KLMA 80068 misfolding -> KLMA 80068 subunit in the cytoplasm. KLMA_80068_degradation_misfolding_c, no gene assigned.
- 408 ATP + 408 H2O + KLMA 80068 subunit -> 408 H+ + 408 ADP + 408 phosphate + 26 L-glycine + 32 L-serine + 10 L-glutamate + 11 L-glutamine + 10 L-aspartate + 22 L-alanine + 7 L-asparagine + 15 L-arginine + 21 L-threonine + 4 L-cysteine + 8 L-tryptophan + 9 L-methionine + 24 L-leucine + 25 L-valine + 15 L-isoleucine + 21 L-lysine + 13 L-proline + 4 L-histidine + 23 L-phenylalanine + 15 L-tyrosine in the cytoplasm. r_KLMA_80068_subunit_degradation, no gene assigned.
- KLMA_80068_misf -> KLMA_80068_misf2 in the endoplasmic reticulum. KLMA_80068_cycle_accumulation, no gene assigned.
- KLMA_80068[Golgi] -> KLMA 80068 mature[Golgi] in the Golgi. KLMA_80068 Mature, no gene assigned.
- KLMA_80071_OG_M1_M9_misf -> KLMA_80071_OG_M1_M9_misf_G1 in the endoplasmic reticulum. KLMA 80071 OG M1 M9 ERAD2B, no gene assigned.
- KLMA_80071_OG_M1_M9_misf_G3 -> KLMA_80071_OG_M1_M9_misf_G4 in the endoplasmic reticulum. KLMA 80071 OG M1 M9 GPImisfoldII, no gene assigned.
- KLMA_80071_OG_M1_M9_misf_G4 -> KLMA_80071_OG_M1_M9_misf_G5 in the endoplasmic reticulum. KLMA_80071_OG_M1_M9_Survaliancecplx formation of misfoled protein_Yos9p_Hrd3p_Hrd1p_Usa1p_Der1p, no gene assigned.
- KLMA 80071 misfolding -> KLMA 80071 subunit in the cytoplasm. KLMA_80071_degradation_misfolding_c, no gene assigned.
- 737 ATP + 737 H2O + KLMA 80071 subunit -> 737 H+ + 737 ADP + 737 phosphate + 53 L-glycine + 44 L-serine + 29 L-glutamate + 14 L-glutamine + 24 L-aspartate + 45 L-alanine + 21 L-asparagine + 20 L-arginine + 30 L-threonine + 13 L-cysteine + 16 L-tryptophan + 18 L-methionine + 58 L-leucine + 25 L-valine + 44 L-isoleucine + 20 L-lysine + 22 L-proline + 6 L-histidine + 32 L-phenylalanine + 34 L-tyrosine in the cytoplasm. r_KLMA_80071_subunit_degradation, no gene assigned.
- KLMA_80071_OG_M1_M9_misf -> KLMA_80071_OG_M1_M9_misf2 in the endoplasmic reticulum. KLMA 80071 OG M1 M9 cycle accumulation, no gene assigned.
- 5 GDP-alpha-D-mannose[Golgi] + KLMA 80071 OG M1 M8[Golgi] -> 5 GDP[Golgi] + KLMA 80071 OG M1 M8 GNG G1[Golgi] in the Golgi. KLMA 80071 OG M1 M8 GLNG Golgi N linked glycosylation I sec Och1p complex, no gene assigned.
- 5 GDP-alpha-D-mannose[Golgi] + KLMA 80071 OG M1 M8 GNG G1[Golgi] -> 5 GDP[Golgi] + KLMA 80071 OG M1 M8 GNG G2[Golgi] in the Golgi. KLMA 80071 OG M1 M8 GLNG Golgi N linked glycosylation II sec MPOLI complex, no gene assigned.
- 39 GDP-alpha-D-mannose[Golgi] + KLMA 80071 OG M1 M8 GNG G2[Golgi] -> 39 GDP[Golgi] + KLMA 80071 OG M1 M8 GNG G3[Golgi] in the Golgi. KLMA 80071 OG M1 M8 GLNG Golgi N linked glycosylation III sec MPoLII complex, no gene assigned.
- 5 GDP-alpha-D-mannose[Golgi] + KLMA 80071 OG M1 M8 GNG G3[Golgi] -> 5 GDP[Golgi] + KLMA 80071 OG M1 M8 GNG G4[Golgi] in the Golgi. KLMA 80071 OG M1 M8 GLNG Golgi N linked glycosylation II sec Mnn1p Mnn2p Mnn5p complex, no gene assigned.
- 6 GDP-alpha-D-mannose[Golgi] + KLMA 80071 OG M1 M8 GNG G4[Golgi] -> 6 GDP[Golgi] + KLMA 80071 OG M1 M8 GNG G4 GOG G1[Golgi] in the Golgi. KLMA 80071 OG M1 M8 GNG G4 GLOG Golgi O linked manosylation I sec Kre2p ktr1p ktr3p complex, no gene assigned.
- 4 GDP-alpha-D-mannose[Golgi] + KLMA 80071 OG M1 M8 GNG G4 GOG G1[Golgi] -> 4 GDP[Golgi] + KLMA 80071 OG M1 M8 GNG G4 GOG G2[Golgi] in the Golgi. KLMA 80071 OG M1 M8 GNG G4 GLOG Golgi O linked manosylation II sec Mnn1p complex, no gene assigned.
- KLMA 80071 OG M1 M8 GNG G4 GOG G2[Golgi] -> KLMA 80071 OG M1 M8 GNG G4 GOG G2 mature[Golgi] in the Golgi. KLMA_80071_OG_M1_M8_GNG_G4_GOG_G2 Mature, no gene assigned.
- KLMA_80074_M9_misf -> KLMA_80074_M9_misf_G1 in the endoplasmic reticulum. KLMA 80074 M9 ERAD2B, no gene assigned.
- KLMA_80074_M9_misf_G3 -> KLMA_80074_M9_misf_G4 in the endoplasmic reticulum. KLMA 80074 M9 GPImisfoldII, no gene assigned.
- KLMA_80074_M9_misf_G4 -> KLMA_80074_M9_misf_G5 in the endoplasmic reticulum. KLMA_80074_M9_Survaliancecplx formation of misfoled protein_Yos9p_Hrd3p_Hrd1p_Usa1p_Der1p, no gene assigned.
- KLMA 80074 misfolding -> KLMA 80074 subunit in the cytoplasm. KLMA_80074_degradation_misfolding_c, no gene assigned.
- 642 ATP + 642 H2O + KLMA 80074 subunit -> 642 H+ + 642 ADP + 642 phosphate + 32 L-glycine + 37 L-serine + 23 L-glutamate + 22 L-glutamine + 11 L-aspartate + 26 L-alanine + 17 L-asparagine + 18 L-arginine + 39 L-threonine + 16 L-cysteine + 7 L-tryptophan + 15 L-methionine + 57 L-leucine + 27 L-valine + 46 L-isoleucine + 23 L-lysine + 14 L-proline + 8 L-histidine + 31 L-phenylalanine + 26 L-tyrosine in the cytoplasm. r_KLMA_80074_subunit_degradation, no gene assigned.
- KLMA_80074_M9_misf -> KLMA_80074_M9_misf2 in the endoplasmic reticulum. KLMA 80074 M9 cycle accumulation, no gene assigned.
- 3 GDP-alpha-D-mannose[Golgi] + KLMA 80074 M8[Golgi] -> 3 GDP[Golgi] + KLMA 80074 M8 GNG G1[Golgi] in the Golgi. KLMA 80074 M8 GLNG Golgi N linked glycosylation I sec Och1p complex, no gene assigned.
- 3 GDP-alpha-D-mannose[Golgi] + KLMA 80074 M8 GNG G1[Golgi] -> 3 GDP[Golgi] + KLMA 80074 M8 GNG G2[Golgi] in the Golgi. KLMA 80074 M8 GLNG Golgi N linked glycosylation II sec MPOLI complex, no gene assigned.
- 23.4 GDP-alpha-D-mannose[Golgi] + KLMA 80074 M8 GNG G2[Golgi] -> 23.4 GDP[Golgi] + KLMA 80074 M8 GNG G3[Golgi] in the Golgi. KLMA 80074 M8 GLNG Golgi N linked glycosylation III sec MPoLII complex, no gene assigned.
- 3 GDP-alpha-D-mannose[Golgi] + KLMA 80074 M8 GNG G3[Golgi] -> 3 GDP[Golgi] + KLMA 80074 M8 GNG G4[Golgi] in the Golgi. KLMA 80074 M8 GLNG Golgi N linked glycosylation II sec Mnn1p Mnn2p Mnn5p complex, no gene assigned.
- KLMA 80074 M8 GNG G4[Golgi] -> KLMA 80074 M8 GNG G4 mature[Golgi] in the Golgi. KLMA_80074_M8_GNG_G4 Mature, no gene assigned.
- KLMA_80101_misf -> KLMA_80101_misf_G1 in the endoplasmic reticulum. KLMA_80101_ERAD2B, no gene assigned.
- KLMA_80101_misf_G1 -> KLMA_80101_misf_G2 in the endoplasmic reticulum. KLMA_80101_ER no real function3, no gene assigned.
- KLMA_80101_misf_G2 -> KLMA_80101_misf_G3 in the endoplasmic reticulum. KLMA_80101_ER no real function4, no gene assigned.
- KLMA_80101_misf_G3 -> KLMA_80101_misf_G4 in the endoplasmic reticulum. KLMA 80101 GPImisfoldII, no gene assigned.
- KLMA_80101_misf_G4 -> KLMA_80101_misf_G5 in the endoplasmic reticulum. KLMA_80101_Survaliancecplx formation of misfoled protein_Yos9p_Hrd3p_Hrd1p_Usa1p_Der1p, no gene assigned.
- KLMA 80101 misf G6 -> KLMA 80101 misfolding in the cytoplasm. KLMA 80101 ERAD sec Dsk2p Rad23p Uba1p complex, no gene assigned.
- KLMA 80101 misfolding -> KLMA 80101 subunit in the cytoplasm. KLMA_80101_degradation_misfolding_c, no gene assigned.
- 742 ATP + 742 H2O + KLMA 80101 subunit -> 742 H+ + 742 ADP + 742 phosphate + 51 L-glycine + 51 L-serine + 32 L-glutamate + 16 L-glutamine + 15 L-aspartate + 41 L-alanine + 17 L-asparagine + 29 L-arginine + 29 L-threonine + 3 L-cysteine + 6 L-tryptophan + 27 L-methionine + 63 L-leucine + 42 L-valine + 44 L-isoleucine + 26 L-lysine + 13 L-proline + 10 L-histidine + 34 L-phenylalanine + 23 L-tyrosine in the cytoplasm. r_KLMA_80101_subunit_degradation, no gene assigned.
- KLMA_80101_misf -> KLMA_80101_misf2 in the endoplasmic reticulum. KLMA_80101_cycle_accumulation, no gene assigned.
- KLMA_80101[Golgi] -> KLMA 80101 mature[Golgi] in the Golgi. KLMA_80101 Mature, no gene assigned.
- KLMA_80106_M9_misf -> KLMA_80106_M9_misf_G1 in the endoplasmic reticulum. KLMA 80106 M9 ERAD2B, no gene assigned.
- KLMA_80106_M9_misf_G3 -> KLMA_80106_M9_misf_G4 in the endoplasmic reticulum. KLMA 80106 M9 GPImisfoldII, no gene assigned.
- KLMA_80106_M9_misf_G4 -> KLMA_80106_M9_misf_G5 in the endoplasmic reticulum. KLMA_80106_M9_Survaliancecplx formation of misfoled protein_Yos9p_Hrd3p_Hrd1p_Usa1p_Der1p, no gene assigned.
- KLMA 80106 misfolding -> KLMA 80106 subunit in the cytoplasm. KLMA_80106_degradation_misfolding_c, no gene assigned.